AGORA2 Salmonella enterica subsp enterica serovar Agona str 06 O 05: Nicotine degradation
Organism: Salmonella enterica subsp enterica serovar Agona str 06 O 05
3 reactions and 4 genes.

reaction | equation | compartment | EC | gene rule | PMID
DHPONHL: 2,6-dihydroxypseudooxynicotine hydrolase | 2,6-Dihydroxypseudooxynicotine + H2O ⇌ 2,6-Dihydroxypyridine + 4-Methylaminobutyrate + H+ | cytosol | - | SA06_RS20005 or WP_001098923.1 | -
DMMPL: 2,3-Dimethylmalate pyruvate-lyase | 2,3-Dimethylmalate ⇌ Propionate + Pyruvate | cytosol | - | WP_000640013.1 | -
MACNTDI: Methylitaconate delta2-delta3-isomerase | Methylitaconate ⇌ 2,3-Dimethylmaleate | cytosol | - | WP_000151583.1 | -

Genes: SA06_RS20005, WP_001098923.1, WP_000640013.1, WP_000151583.1